Pathway: Histidine metabolism - Pseudomonas sp. KU43P
KEGG pathway pskp00340
Organism: Pseudomonas sp. KU43P (Prokaryotes > Bacteria > other Gammaproteobacteria > Pseudomonas)
The steps and any description are KEGG's general ones. This genome's genes are matched to them by orthology.
Only part of this genome's gene assignments is listed here.
Class: Metabolism > Amino acid metabolism

Histidine biosynthesis, PRPP => histidine (module M00026, complete in this genome):
1. 5-Phospho-alpha-D-ribose 1-diphosphate <=> 1-(5-Phospho-D-ribosyl)-ATP. 1-(5-Phospho-D-ribosyl)-ATP + Diphosphate <=> ATP + 5-Phospho-alpha-D-ribose 1-diphosphate (R01071, EC 2.4.2.17). Catalysed by ATP phosphoribosyltransferase: hisG (KU43P_09970); ATP phosphoribosyltransferase regulatory subunit: hisZ (KU43P_05200).
2. 1-(5-Phospho-D-ribosyl)-ATP => Phosphoribosyl-AMP. 1-(5-Phospho-D-ribosyl)-ATP + H2O <=> Phosphoribosyl-AMP + Diphosphate (R04035, EC 3.6.1.31). Catalysed by phosphoribosyl-ATP pyrophosphohydrolase: hisE (KU43P_03900).
3. Phosphoribosyl-AMP => 5-(5-Phospho-D-ribosylaminoformimino)-1-(5-phosphoribosyl)-imidazole-4-carboxamide. Phosphoribosyl-AMP + H2O <=> 5-(5-Phospho-D-ribosylaminoformimino)-1-(5-phosphoribosyl)-imidazole-4-carboxamide (R04037, EC 3.5.4.19). Catalysed by phosphoribosyl-AMP cyclohydrolase: hisI (KU43P_03910).
4. 5-(5-Phospho-D-ribosylaminoformimino)-1-(5-phosphoribosyl)-imidazole-4-carboxamide <=> N-(5'-Phospho-D-1'-ribulosylformimino)-5-amino-1-(5''-phospho-D-ribosyl)-4-imidazolecarboxamide (R04640, EC 5.3.1.16). Catalysed by phosphoribosylformimino-5-aminoimidazole carboxamide ribotide isomerase: hisA (KU43P_49880).
5. N-(5'-Phospho-D-1'-ribulosylformimino)-5-amino-1-(5''-phospho-D-ribosyl)-4-imidazolecarboxamide => D-erythro-1-(Imidazol-4-yl)glycerol 3-phosphate. N-(5'-Phospho-D-1'-ribulosylformimino)-5-amino-1-(5''-phospho-D-ribosyl)-4-imidazolecarboxamide + L-Glutamine <=> D-erythro-1-(Imidazol-4-yl)glycerol 3-phosphate + 1-(5'-Phosphoribosyl)-5-amino-4-imidazolecarboxamide + L-Glutamate (R04558, EC 4.3.2.10). Catalysed by imidazole glycerol-phosphate synthase subunit HisF: hisF2 (KU43P_39530), hisF (KU43P_49870); imidazole glycerol-phosphate synthase subunit HisH: hisH2 (KU43P_39540), hisH1 (KU43P_49900).
6. D-erythro-1-(Imidazol-4-yl)glycerol 3-phosphate => 3-(Imidazol-4-yl)-2-oxopropyl phosphate. D-erythro-1-(Imidazol-4-yl)glycerol 3-phosphate <=> 3-(Imidazol-4-yl)-2-oxopropyl phosphate + H2O (R03457, EC 4.2.1.19). Catalysed by imidazoleglycerol-phosphate dehydratase: hisB (KU43P_49910).
7. 3-(Imidazol-4-yl)-2-oxopropyl phosphate <=> L-Histidinol phosphate. L-Histidinol phosphate + 2-Oxoglutarate <=> 3-(Imidazol-4-yl)-2-oxopropyl phosphate + L-Glutamate (R03243, EC 2.6.1.9). Catalysed by histidinol-phosphate aminotransferase: hisC (KU43P_09990).
8. L-Histidinol phosphate => L-Histidinol. Reaction R03013.
9. L-Histidinol => L-Histidinal. L-Histidinol + NAD+ <=> L-Histidinal + NADH + H+ (R03012, EC 1.1.1.23). Catalysed by histidinol dehydrogenase: hisD (KU43P_09980).
10. L-Histidinal => L-Histidine. L-Histidinal + H2O + NAD+ <=> L-Histidine + NADH + H+ (R01163, EC 1.1.1.23). Catalysed by histidinol dehydrogenase: hisD.

Histidine degradation, histidine => N-formiminoglutamate => glutamate (module M00045, complete in this genome):
1. L-Histidine => Urocanate. L-Histidine <=> Urocanate + Ammonia (R01168, EC 4.3.1.3). Catalysed by histidine ammonia-lyase: hutH-1 (KU43P_03280), hutH-2 (KU43P_03720), hutH (KU43P_03730).
2. Urocanate => 4-Imidazolone-5-propanoate. 4-Imidazolone-5-propanoate <=> Urocanate + H2O (R02914, EC 4.2.1.49). Catalysed by urocanate hydratase: hutU (KU43P_03680).
3. 4-Imidazolone-5-propanoate => N-Formimino-L-glutamate. 4-Imidazolone-5-propanoate + H2O <=> N-Formimino-L-glutamate (R02288, EC 3.5.2.7). Catalysed by imidazolonepropionase: hutI (KU43P_03740).
4. N-Formimino-L-glutamate => N-Formyl-L-glutamate. Reaction R02286.
5. N-Formyl-L-glutamate => L-Glutamate. N-Formyl-L-glutamate + H2O <=> Formate + L-Glutamate (R00525, EC 3.5.1.68). Catalysed by N-formylglutamate deformylase: KU43P_03750.
- Alternative to steps 4-5: N-Formimino-L-glutamate => L-Glutamate. N-Formimino-L-glutamate + H2O <=> L-Glutamate + Formamide (R02285, EC 3.5.3.8). Catalysed by formiminoglutamase: hutG (KU43P_21510).

Further reactions:
- L-Glutamate + L-Cysteine => gamma-L-Glutamyl-L-cysteine. ATP + L-Glutamate + L-Cysteine <=> ADP + Orthophosphate + gamma-L-Glutamyl-L-cysteine (R00894, EC 6.3.2.2). Catalysed by glutamate---cysteine ligase: gshA (KU43P_50420).

Modules complete in this genome:
- Histidine biosynthesis, PRPP => histidine (M00026)
- Histidine degradation, histidine => N-formiminoglutamate => glutamate (M00045)
